ecModel (SysBioChalmers/EnzymeConstrained_humanModels): Metabolism of xenobiotics by cytochrome P450
Organism: Homo sapiens
191 reactions and 29 genes.

1. (No1) (HMR_6992No1)
   benzo[a]pyrene [cytosol] + H+ [cytosol] + NADPH [cytosol] + O2 [cytosol] + 2.1786e-05 prot_Q16678 [extracellular] -> benzo[a]pyrene-9,10-oxide [cytosol] + H2O [cytosol] + NADP+ [cytosol]
   Genes: CYP1B1

2. HMR_6997
   benzo[a]pyrene-9,10-oxide -> 9-hydroxybenzo[a]pyrene  (cytosol)

3. (No1) (HMR_7000No1)
   9-hydroxybenzo[a]pyrene [cytosol] + H+ [cytosol] + NADPH [cytosol] + O2 [cytosol] + 2.1786e-05 prot_Q16678 [extracellular] -> 9-hydroxybenzo[a]pyrene-4,5-oxide [cytosol] + H2O [cytosol] + NADP+ [cytosol]
   Genes: CYP1B1

4. (No1) (HMR_6993No1)
   benzo[a]pyrene [cytosol] + H+ [cytosol] + NADPH [cytosol] + O2 [cytosol] + 2.1786e-05 prot_Q16678 [extracellular] -> benzo[a]pyrene-7,8-oxide [cytosol] + H2O [cytosol] + NADP+ [cytosol]
   Genes: CYP1B1

5. (No1) (HMR_6996No1)
   benzo[a]pyrene-7,8-oxide [cytosol] + H2O [cytosol] + 0.00020745 prot_P07099 [extracellular] -> benzo[a]pyrene-7,8-diol [cytosol]
   Genes: EPHX1

6. (arm) (arm_HMR_6998)
   benzo[a]pyrene-7,8-diol + GSH + H+ -> pmet_HMR_6998  (cytosol)
   Genes: GSTP1 or GSTM3 or MGST3 or GSTO1 or GSTM4 or GSTK1

7. (No1) (HMR_6998No1)
   2.0276e-07 prot_P09211 [extracellular] + pmet_HMR_6998 [cytosol] -> 7,8-dihydro-7-hydroxy-8-S-glutathionyl-benzo[a]pyrene [cytosol] + H2O [cytosol]
   Genes: GSTP1

8. (No2) (HMR_6998No2)
   2.0276e-07 prot_P21266 [extracellular] + pmet_HMR_6998 [cytosol] -> 7,8-dihydro-7-hydroxy-8-S-glutathionyl-benzo[a]pyrene [cytosol] + H2O [cytosol]
   Genes: GSTM3

9. (No3) (HMR_6998No3)
   2.0276e-07 prot_O14880 [extracellular] + pmet_HMR_6998 [cytosol] -> 7,8-dihydro-7-hydroxy-8-S-glutathionyl-benzo[a]pyrene [cytosol] + H2O [cytosol]
   Genes: MGST3

10. (No4) (HMR_6998No4)
   2.0276e-07 prot_P78417 [extracellular] + pmet_HMR_6998 [cytosol] -> 7,8-dihydro-7-hydroxy-8-S-glutathionyl-benzo[a]pyrene [cytosol] + H2O [cytosol]
   Genes: GSTO1

11. (No5) (HMR_6998No5)
   2.0276e-07 prot_Q03013 [extracellular] + pmet_HMR_6998 [cytosol] -> 7,8-dihydro-7-hydroxy-8-S-glutathionyl-benzo[a]pyrene [cytosol] + H2O [cytosol]
   Genes: GSTM4

12. (No6) (HMR_6998No6)
   2.0276e-07 prot_Q9Y2Q3 [extracellular] + pmet_HMR_6998 [cytosol] -> 7,8-dihydro-7-hydroxy-8-S-glutathionyl-benzo[a]pyrene [cytosol] + H2O [cytosol]
   Genes: GSTK1

13. (No1) (HMR_6999No1)
   benzo[a]pyrene-7,8-diol [cytosol] + H+ [cytosol] + NADPH [cytosol] + O2 [cytosol] + 2.1786e-05 prot_Q16678 [extracellular] -> benzo[a]pyrene-7,8-dihydrodiol-9,10-oxide [cytosol] + H2O [cytosol] + NADP+ [cytosol]
   Genes: CYP1B1

14. (reversible) (No1) (HMR_6996_REVNo1)
   benzo[a]pyrene-7,8-diol [cytosol] + 0.00020745 prot_P07099 [extracellular] -> benzo[a]pyrene-7,8-oxide [cytosol] + H2O [cytosol]
   Genes: EPHX1

15. (No1) (HMR_6994No1)
   benzo[a]pyrene [cytosol] + H+ [cytosol] + NADPH [cytosol] + O2 [cytosol] + 2.1786e-05 prot_Q16678 [extracellular] -> benzo[a]pyrene-4,5-oxide [cytosol] + H2O [cytosol] + NADP+ [cytosol]
   Genes: CYP1B1

16. (reversible) (arm) (arm_HMR_6995_REV)
   benzo[a]pyrene-4,5-oxide + GSH + H+ -> pmet_HMR_6995_REV  (cytosol)
   Genes: GSTP1 or GSTM3 or MGST3 or GSTO1 or GSTM4 or GSTK1

17. (reversible) (No1) (HMR_6995_REVNo1)
   2.0276e-07 prot_P09211 [extracellular] + pmet_HMR_6995_REV [cytosol] -> 4,5-dihydro-4-hydroxy-5-S-glutathionyl-benzo[a]pyrene [cytosol]
   Genes: GSTP1

18. (arm) (arm_HMR_6995)
   4,5-dihydro-4-hydroxy-5-S-glutathionyl-benzo[a]pyrene -> pmet_HMR_6995  (cytosol)
   Genes: GSTP1 or GSTM3 or MGST3 or GSTO1 or GSTM4 or GSTK1

19. (No1) (HMR_6995No1)
   2.8935e-08 prot_P09211 [extracellular] + pmet_HMR_6995 [cytosol] -> benzo[a]pyrene-4,5-oxide [cytosol] + GSH [cytosol] + H+ [cytosol]
   Genes: GSTP1

20. (arm) (arm_HMR_7003)
   (1R,2S)-naphthalene 1,2-oxide + GSH -> pmet_HMR_7003  (cytosol)
   Genes: GSTP1 or GSTM3 or MGST3 or GSTO1 or GSTM4 or GSTK1

21. (No1) (HMR_7003No1)
   2.0276e-07 prot_P09211 [extracellular] + pmet_HMR_7003 [cytosol] -> (1R)-hydroxy-(2R)-glutathionyl-1,2-dihydronaphthalene [cytosol] + H+ [cytosol]
   Genes: GSTP1

22. (No2) (HMR_7003No2)
   2.0276e-07 prot_P21266 [extracellular] + pmet_HMR_7003 [cytosol] -> (1R)-hydroxy-(2R)-glutathionyl-1,2-dihydronaphthalene [cytosol] + H+ [cytosol]
   Genes: GSTM3

23. (No3) (HMR_7003No3)
   2.0276e-07 prot_O14880 [extracellular] + pmet_HMR_7003 [cytosol] -> (1R)-hydroxy-(2R)-glutathionyl-1,2-dihydronaphthalene [cytosol] + H+ [cytosol]
   Genes: MGST3

24. (No4) (HMR_7003No4)
   2.0276e-07 prot_P78417 [extracellular] + pmet_HMR_7003 [cytosol] -> (1R)-hydroxy-(2R)-glutathionyl-1,2-dihydronaphthalene [cytosol] + H+ [cytosol]
   Genes: GSTO1

25. (No5) (HMR_7003No5)
   2.0276e-07 prot_Q03013 [extracellular] + pmet_HMR_7003 [cytosol] -> (1R)-hydroxy-(2R)-glutathionyl-1,2-dihydronaphthalene [cytosol] + H+ [cytosol]
   Genes: GSTM4

26. (No6) (HMR_7003No6)
   2.0276e-07 prot_Q9Y2Q3 [extracellular] + pmet_HMR_7003 [cytosol] -> (1R)-hydroxy-(2R)-glutathionyl-1,2-dihydronaphthalene [cytosol] + H+ [cytosol]
   Genes: GSTK1

27. (arm) (arm_HMR_7013)
   (1S,2R)-naphthalene 1,2-oxide + GSH -> pmet_HMR_7013  (cytosol)
   Genes: GSTP1 or GSTM3 or MGST3 or GSTO1 or GSTM4 or GSTK1

28. (No1) (HMR_7013No1)
   2.0276e-07 prot_P09211 [extracellular] + pmet_HMR_7013 [cytosol] -> (1S)-hydroxy-(2S)-glutathionyl-1,2-dihydronaphthalene [cytosol] + H+ [cytosol]
   Genes: GSTP1

29. (No2) (HMR_7013No2)
   2.0276e-07 prot_P21266 [extracellular] + pmet_HMR_7013 [cytosol] -> (1S)-hydroxy-(2S)-glutathionyl-1,2-dihydronaphthalene [cytosol] + H+ [cytosol]
   Genes: GSTM3

30. (No3) (HMR_7013No3)
   2.0276e-07 prot_O14880 [extracellular] + pmet_HMR_7013 [cytosol] -> (1S)-hydroxy-(2S)-glutathionyl-1,2-dihydronaphthalene [cytosol] + H+ [cytosol]
   Genes: MGST3

31. (No4) (HMR_7013No4)
   2.0276e-07 prot_P78417 [extracellular] + pmet_HMR_7013 [cytosol] -> (1S)-hydroxy-(2S)-glutathionyl-1,2-dihydronaphthalene [cytosol] + H+ [cytosol]
   Genes: GSTO1

32. (No5) (HMR_7013No5)
   2.0276e-07 prot_Q03013 [extracellular] + pmet_HMR_7013 [cytosol] -> (1S)-hydroxy-(2S)-glutathionyl-1,2-dihydronaphthalene [cytosol] + H+ [cytosol]
   Genes: GSTM4

33. (No6) (HMR_7013No6)
   2.0276e-07 prot_Q9Y2Q3 [extracellular] + pmet_HMR_7013 [cytosol] -> (1S)-hydroxy-(2S)-glutathionyl-1,2-dihydronaphthalene [cytosol] + H+ [cytosol]
   Genes: GSTK1

34. (arm) (arm_HMR_7022)
   aflatoxin B1-exo-8,9-epoxide + GSH + H+ -> pmet_HMR_7022  (cytosol)
   Genes: GSTP1 or GSTM3 or MGST3 or GSTO1 or GSTM4 or GSTK1

35. (No1) (HMR_7022No1)
   2.0276e-07 prot_P09211 [extracellular] + pmet_HMR_7022 [cytosol] -> aflatoxin B1-exo-8,9-epoxide-GSH [cytosol]
   Genes: GSTP1

36. (No2) (HMR_7022No2)
   2.0276e-07 prot_P21266 [extracellular] + pmet_HMR_7022 [cytosol] -> aflatoxin B1-exo-8,9-epoxide-GSH [cytosol]
   Genes: GSTM3

37. (No3) (HMR_7022No3)
   2.0276e-07 prot_O14880 [extracellular] + pmet_HMR_7022 [cytosol] -> aflatoxin B1-exo-8,9-epoxide-GSH [cytosol]
   Genes: MGST3

38. (No4) (HMR_7022No4)
   2.0276e-07 prot_P78417 [extracellular] + pmet_HMR_7022 [cytosol] -> aflatoxin B1-exo-8,9-epoxide-GSH [cytosol]
   Genes: GSTO1

39. (No5) (HMR_7022No5)
   2.0276e-07 prot_Q03013 [extracellular] + pmet_HMR_7022 [cytosol] -> aflatoxin B1-exo-8,9-epoxide-GSH [cytosol]
   Genes: GSTM4

40. (No6) (HMR_7022No6)
   2.0276e-07 prot_Q9Y2Q3 [extracellular] + pmet_HMR_7022 [cytosol] -> aflatoxin B1-exo-8,9-epoxide-GSH [cytosol]
   Genes: GSTK1

41. (arm) (arm_HMR_7029)
   GSH + trichloroethene -> pmet_HMR_7029  (cytosol)
   Genes: GSTP1 or GSTM3 or MGST3 or GSTO1 or GSTM4 or GSTK1

42. (No1) (HMR_7029No1)
   2.0276e-07 prot_P09211 [extracellular] + pmet_HMR_7029 [cytosol] -> hydrochloride [cytosol] + S-(1,2-dichlorovinyl)glutathione [cytosol]
   Genes: GSTP1

43. (No2) (HMR_7029No2)
   2.0276e-07 prot_P21266 [extracellular] + pmet_HMR_7029 [cytosol] -> hydrochloride [cytosol] + S-(1,2-dichlorovinyl)glutathione [cytosol]
   Genes: GSTM3

44. (No3) (HMR_7029No3)
   2.0276e-07 prot_O14880 [extracellular] + pmet_HMR_7029 [cytosol] -> hydrochloride [cytosol] + S-(1,2-dichlorovinyl)glutathione [cytosol]
   Genes: MGST3

45. (No4) (HMR_7029No4)
   2.0276e-07 prot_P78417 [extracellular] + pmet_HMR_7029 [cytosol] -> hydrochloride [cytosol] + S-(1,2-dichlorovinyl)glutathione [cytosol]
   Genes: GSTO1

46. (No5) (HMR_7029No5)
   2.0276e-07 prot_Q03013 [extracellular] + pmet_HMR_7029 [cytosol] -> hydrochloride [cytosol] + S-(1,2-dichlorovinyl)glutathione [cytosol]
   Genes: GSTM4

47. (No6) (HMR_7029No6)
   2.0276e-07 prot_Q9Y2Q3 [extracellular] + pmet_HMR_7029 [cytosol] -> hydrochloride [cytosol] + S-(1,2-dichlorovinyl)glutathione [cytosol]
   Genes: GSTK1

48. (arm) (arm_HMR_7041)
   bromobenzene-3,4-oxide + GSH + H+ -> pmet_HMR_7041  (cytosol)
   Genes: GSTP1 or GSTM3 or MGST3 or GSTO1 or GSTM4 or GSTK1

49. (No1) (HMR_7041No1)
   2.0276e-07 prot_P09211 [extracellular] + pmet_HMR_7041 [cytosol] -> 3,4-dihydro-3-hydroxy-4-S-glutathionyl bromobenzene [cytosol]
   Genes: GSTP1

50. (No2) (HMR_7041No2)
   2.0276e-07 prot_P21266 [extracellular] + pmet_HMR_7041 [cytosol] -> 3,4-dihydro-3-hydroxy-4-S-glutathionyl bromobenzene [cytosol]
   Genes: GSTM3

51. (No3) (HMR_7041No3)
   2.0276e-07 prot_O14880 [extracellular] + pmet_HMR_7041 [cytosol] -> 3,4-dihydro-3-hydroxy-4-S-glutathionyl bromobenzene [cytosol]
   Genes: MGST3

52. (No4) (HMR_7041No4)
   2.0276e-07 prot_P78417 [extracellular] + pmet_HMR_7041 [cytosol] -> 3,4-dihydro-3-hydroxy-4-S-glutathionyl bromobenzene [cytosol]
   Genes: GSTO1

53. (No5) (HMR_7041No5)
   2.0276e-07 prot_Q03013 [extracellular] + pmet_HMR_7041 [cytosol] -> 3,4-dihydro-3-hydroxy-4-S-glutathionyl bromobenzene [cytosol]
   Genes: GSTM4

54. (No6) (HMR_7041No6)
   2.0276e-07 prot_Q9Y2Q3 [extracellular] + pmet_HMR_7041 [cytosol] -> 3,4-dihydro-3-hydroxy-4-S-glutathionyl bromobenzene [cytosol]
   Genes: GSTK1

55. (arm) (arm_HMR_7050)
   bromobenzene-2,3-oxide + GSH + H+ -> pmet_HMR_7050  (cytosol)
   Genes: GSTP1 or GSTM3 or MGST3 or GSTO1 or GSTM4 or GSTK1

56. (No1) (HMR_7050No1)
   2.0276e-07 prot_P09211 [extracellular] + pmet_HMR_7050 [cytosol] -> 2,3-dihydro-2-S-glutathionyl-3-hydroxy bromobenzene [cytosol]
   Genes: GSTP1

57. (No2) (HMR_7050No2)
   2.0276e-07 prot_P21266 [extracellular] + pmet_HMR_7050 [cytosol] -> 2,3-dihydro-2-S-glutathionyl-3-hydroxy bromobenzene [cytosol]
   Genes: GSTM3

58. (No3) (HMR_7050No3)
   2.0276e-07 prot_O14880 [extracellular] + pmet_HMR_7050 [cytosol] -> 2,3-dihydro-2-S-glutathionyl-3-hydroxy bromobenzene [cytosol]
   Genes: MGST3

59. (No4) (HMR_7050No4)
   2.0276e-07 prot_P78417 [extracellular] + pmet_HMR_7050 [cytosol] -> 2,3-dihydro-2-S-glutathionyl-3-hydroxy bromobenzene [cytosol]
   Genes: GSTO1

60. (No5) (HMR_7050No5)
   2.0276e-07 prot_Q03013 [extracellular] + pmet_HMR_7050 [cytosol] -> 2,3-dihydro-2-S-glutathionyl-3-hydroxy bromobenzene [cytosol]
   Genes: GSTM4

61. (No6) (HMR_7050No6)
   2.0276e-07 prot_Q9Y2Q3 [extracellular] + pmet_HMR_7050 [cytosol] -> 2,3-dihydro-2-S-glutathionyl-3-hydroxy bromobenzene [cytosol]
   Genes: GSTK1

62. (arm) (arm_HMR_7079)
   1-nitronaphthalene-5,6-oxide + GSH + H+ -> pmet_HMR_7079  (cytosol)
   Genes: GSTP1 or GSTM3 or MGST3 or GSTO1 or GSTM4 or GSTK1

63. (No1) (HMR_7079No1)
   2.0276e-07 prot_P09211 [extracellular] + pmet_HMR_7079 [cytosol] -> 1-nitro-5-hydroxy-6-glutathionyl-5,6-dihydronaphthalene [cytosol]
   Genes: GSTP1

64. (No2) (HMR_7079No2)
   2.0276e-07 prot_P21266 [extracellular] + pmet_HMR_7079 [cytosol] -> 1-nitro-5-hydroxy-6-glutathionyl-5,6-dihydronaphthalene [cytosol]
   Genes: GSTM3

65. (No3) (HMR_7079No3)
   2.0276e-07 prot_O14880 [extracellular] + pmet_HMR_7079 [cytosol] -> 1-nitro-5-hydroxy-6-glutathionyl-5,6-dihydronaphthalene [cytosol]
   Genes: MGST3

66. (No4) (HMR_7079No4)
   2.0276e-07 prot_P78417 [extracellular] + pmet_HMR_7079 [cytosol] -> 1-nitro-5-hydroxy-6-glutathionyl-5,6-dihydronaphthalene [cytosol]
   Genes: GSTO1

67. (No5) (HMR_7079No5)
   2.0276e-07 prot_Q03013 [extracellular] + pmet_HMR_7079 [cytosol] -> 1-nitro-5-hydroxy-6-glutathionyl-5,6-dihydronaphthalene [cytosol]
   Genes: GSTM4

68. (No6) (HMR_7079No6)
   2.0276e-07 prot_Q9Y2Q3 [extracellular] + pmet_HMR_7079 [cytosol] -> 1-nitro-5-hydroxy-6-glutathionyl-5,6-dihydronaphthalene [cytosol]
   Genes: GSTK1

69. (arm) (arm_HMR_7080)
   1-nitronaphthalene-5,6-oxide + GSH + H+ -> pmet_HMR_7080  (cytosol)
   Genes: GSTP1 or GSTM3 or MGST3 or GSTO1 or GSTM4 or GSTK1

70. (No1) (HMR_7080No1)
   2.0276e-07 prot_P09211 [extracellular] + pmet_HMR_7080 [cytosol] -> 1-nitro-5-glutathionyl-6-hydroxy-5,6-dihydronaphthalene [cytosol]
   Genes: GSTP1

71. (No2) (HMR_7080No2)
   2.0276e-07 prot_P21266 [extracellular] + pmet_HMR_7080 [cytosol] -> 1-nitro-5-glutathionyl-6-hydroxy-5,6-dihydronaphthalene [cytosol]
   Genes: GSTM3

72. (No3) (HMR_7080No3)
   2.0276e-07 prot_O14880 [extracellular] + pmet_HMR_7080 [cytosol] -> 1-nitro-5-glutathionyl-6-hydroxy-5,6-dihydronaphthalene [cytosol]
   Genes: MGST3

73. (No4) (HMR_7080No4)
   2.0276e-07 prot_P78417 [extracellular] + pmet_HMR_7080 [cytosol] -> 1-nitro-5-glutathionyl-6-hydroxy-5,6-dihydronaphthalene [cytosol]
   Genes: GSTO1

74. (No5) (HMR_7080No5)
   2.0276e-07 prot_Q03013 [extracellular] + pmet_HMR_7080 [cytosol] -> 1-nitro-5-glutathionyl-6-hydroxy-5,6-dihydronaphthalene [cytosol]
   Genes: GSTM4

75. (No6) (HMR_7080No6)
   2.0276e-07 prot_Q9Y2Q3 [extracellular] + pmet_HMR_7080 [cytosol] -> 1-nitro-5-glutathionyl-6-hydroxy-5,6-dihydronaphthalene [cytosol]
   Genes: GSTK1

76. (arm) (arm_HMR_7083)
   1-nitronaphthalene-7,8-oxide + GSH + H+ -> pmet_HMR_7083  (cytosol)
   Genes: GSTP1 or GSTM3 or MGST3 or GSTO1 or GSTM4 or GSTK1

77. (No1) (HMR_7083No1)
   2.0276e-07 prot_P09211 [extracellular] + pmet_HMR_7083 [cytosol] -> 1-nitro-7-hydroxy-8-glutathionyl-7,8-dihydronaphthalene [cytosol]
   Genes: GSTP1

78. (No2) (HMR_7083No2)
   2.0276e-07 prot_P21266 [extracellular] + pmet_HMR_7083 [cytosol] -> 1-nitro-7-hydroxy-8-glutathionyl-7,8-dihydronaphthalene [cytosol]
   Genes: GSTM3

79. (No3) (HMR_7083No3)
   2.0276e-07 prot_O14880 [extracellular] + pmet_HMR_7083 [cytosol] -> 1-nitro-7-hydroxy-8-glutathionyl-7,8-dihydronaphthalene [cytosol]
   Genes: MGST3

80. (No4) (HMR_7083No4)
   2.0276e-07 prot_P78417 [extracellular] + pmet_HMR_7083 [cytosol] -> 1-nitro-7-hydroxy-8-glutathionyl-7,8-dihydronaphthalene [cytosol]
   Genes: GSTO1

81. (No5) (HMR_7083No5)
   2.0276e-07 prot_Q03013 [extracellular] + pmet_HMR_7083 [cytosol] -> 1-nitro-7-hydroxy-8-glutathionyl-7,8-dihydronaphthalene [cytosol]
   Genes: GSTM4

82. (No6) (HMR_7083No6)
   2.0276e-07 prot_Q9Y2Q3 [extracellular] + pmet_HMR_7083 [cytosol] -> 1-nitro-7-hydroxy-8-glutathionyl-7,8-dihydronaphthalene [cytosol]
   Genes: GSTK1

83. (arm) (arm_HMR_7084)
   1-nitronaphthalene-7,8-oxide + GSH + H+ -> pmet_HMR_7084  (cytosol)
   Genes: GSTP1 or GSTM3 or MGST3 or GSTO1 or GSTM4 or GSTK1

84. (No1) (HMR_7084No1)
   2.0276e-07 prot_P09211 [extracellular] + pmet_HMR_7084 [cytosol] -> 1-nitro-7-glutathionyl-8-hydroxy-7,8-dihydronaphthalene [cytosol]
   Genes: GSTP1

85. (No2) (HMR_7084No2)
   2.0276e-07 prot_P21266 [extracellular] + pmet_HMR_7084 [cytosol] -> 1-nitro-7-glutathionyl-8-hydroxy-7,8-dihydronaphthalene [cytosol]
   Genes: GSTM3

86. (No3) (HMR_7084No3)
   2.0276e-07 prot_O14880 [extracellular] + pmet_HMR_7084 [cytosol] -> 1-nitro-7-glutathionyl-8-hydroxy-7,8-dihydronaphthalene [cytosol]
   Genes: MGST3

87. (No4) (HMR_7084No4)
   2.0276e-07 prot_P78417 [extracellular] + pmet_HMR_7084 [cytosol] -> 1-nitro-7-glutathionyl-8-hydroxy-7,8-dihydronaphthalene [cytosol]
   Genes: GSTO1

88. (No5) (HMR_7084No5)
   2.0276e-07 prot_Q03013 [extracellular] + pmet_HMR_7084 [cytosol] -> 1-nitro-7-glutathionyl-8-hydroxy-7,8-dihydronaphthalene [cytosol]
   Genes: GSTM4

89. (No6) (HMR_7084No6)
   2.0276e-07 prot_Q9Y2Q3 [extracellular] + pmet_HMR_7084 [cytosol] -> 1-nitro-7-glutathionyl-8-hydroxy-7,8-dihydronaphthalene [cytosol]
   Genes: GSTK1

90. (arm) (arm_HMR_7089)
   2,2-dichloroacetaldehyde + GSH + H+ -> pmet_HMR_7089  (cytosol)
   Genes: GSTP1 or GSTM3 or MGST3 or GSTO1 or GSTM4 or GSTK1

91. (No1) (HMR_7089No1)
   2.0276e-07 prot_P09211 [extracellular] + pmet_HMR_7089 [cytosol] -> S-(2,2-dichloro-1-hydroxy)ethyl glutathione [cytosol]
   Genes: GSTP1

92. (No2) (HMR_7089No2)
   2.0276e-07 prot_P21266 [extracellular] + pmet_HMR_7089 [cytosol] -> S-(2,2-dichloro-1-hydroxy)ethyl glutathione [cytosol]
   Genes: GSTM3

93. (No3) (HMR_7089No3)
   2.0276e-07 prot_O14880 [extracellular] + pmet_HMR_7089 [cytosol] -> S-(2,2-dichloro-1-hydroxy)ethyl glutathione [cytosol]
   Genes: MGST3

94. (No4) (HMR_7089No4)
   2.0276e-07 prot_P78417 [extracellular] + pmet_HMR_7089 [cytosol] -> S-(2,2-dichloro-1-hydroxy)ethyl glutathione [cytosol]
   Genes: GSTO1

95. (No5) (HMR_7089No5)
   2.0276e-07 prot_Q03013 [extracellular] + pmet_HMR_7089 [cytosol] -> S-(2,2-dichloro-1-hydroxy)ethyl glutathione [cytosol]
   Genes: GSTM4

96. (No6) (HMR_7089No6)
   2.0276e-07 prot_Q9Y2Q3 [extracellular] + pmet_HMR_7089 [cytosol] -> S-(2,2-dichloro-1-hydroxy)ethyl glutathione [cytosol]
   Genes: GSTK1

97. (arm) (arm_HMR_7100)
   2-bromoacetaldehyde + GSH -> pmet_HMR_7100  (cytosol)
   Genes: GSTP1 or GSTM3 or MGST3 or GSTO1 or GSTM4 or GSTK1

98. (No1) (HMR_7100No1)
   2.0276e-07 prot_P09211 [extracellular] + pmet_HMR_7100 [cytosol] -> 2 H+ [cytosol] + hydrobromic acid [cytosol] + S-(formylmethyl)glutathione [cytosol]
   Genes: GSTP1

99. (No2) (HMR_7100No2)
   2.0276e-07 prot_P21266 [extracellular] + pmet_HMR_7100 [cytosol] -> 2 H+ [cytosol] + hydrobromic acid [cytosol] + S-(formylmethyl)glutathione [cytosol]
   Genes: GSTM3

100. (No3) (HMR_7100No3)
   2.0276e-07 prot_O14880 [extracellular] + pmet_HMR_7100 [cytosol] -> 2 H+ [cytosol] + hydrobromic acid [cytosol] + S-(formylmethyl)glutathione [cytosol]
   Genes: MGST3

101. (No4) (HMR_7100No4)
   2.0276e-07 prot_P78417 [extracellular] + pmet_HMR_7100 [cytosol] -> 2 H+ [cytosol] + hydrobromic acid [cytosol] + S-(formylmethyl)glutathione [cytosol]
   Genes: GSTO1

102. (No5) (HMR_7100No5)
   2.0276e-07 prot_Q03013 [extracellular] + pmet_HMR_7100 [cytosol] -> 2 H+ [cytosol] + hydrobromic acid [cytosol] + S-(formylmethyl)glutathione [cytosol]
   Genes: GSTM4

103. (No6) (HMR_7100No6)
   2.0276e-07 prot_Q9Y2Q3 [extracellular] + pmet_HMR_7100 [cytosol] -> 2 H+ [cytosol] + hydrobromic acid [cytosol] + S-(formylmethyl)glutathione [cytosol]
   Genes: GSTK1

104. (arm) (arm_HMR_7103)
   1,2-dibromoethane + GSH + H+ -> pmet_HMR_7103  (cytosol)
   Genes: GSTP1 or GSTM3 or MGST3 or GSTO1 or GSTM4 or GSTK1

105. (No1) (HMR_7103No1)
   2.0276e-07 prot_P09211 [extracellular] + pmet_HMR_7103 [cytosol] -> glutathione episulfonium ion [cytosol] + 2 hydrobromic acid [cytosol]
   Genes: GSTP1

106. (No2) (HMR_7103No2)
   2.0276e-07 prot_P21266 [extracellular] + pmet_HMR_7103 [cytosol] -> glutathione episulfonium ion [cytosol] + 2 hydrobromic acid [cytosol]
   Genes: GSTM3

107. (No3) (HMR_7103No3)
   2.0276e-07 prot_O14880 [extracellular] + pmet_HMR_7103 [cytosol] -> glutathione episulfonium ion [cytosol] + 2 hydrobromic acid [cytosol]
   Genes: MGST3

108. (No4) (HMR_7103No4)
   2.0276e-07 prot_P78417 [extracellular] + pmet_HMR_7103 [cytosol] -> glutathione episulfonium ion [cytosol] + 2 hydrobromic acid [cytosol]
   Genes: GSTO1

109. (No5) (HMR_7103No5)
   2.0276e-07 prot_Q03013 [extracellular] + pmet_HMR_7103 [cytosol] -> glutathione episulfonium ion [cytosol] + 2 hydrobromic acid [cytosol]
   Genes: GSTM4

110. (No6) (HMR_7103No6)
   2.0276e-07 prot_Q9Y2Q3 [extracellular] + pmet_HMR_7103 [cytosol] -> glutathione episulfonium ion [cytosol] + 2 hydrobromic acid [cytosol]
   Genes: GSTK1

111. (No2) (HMR_6995No2)
   2.8935e-08 prot_P21266 [extracellular] + pmet_HMR_6995 [cytosol] -> benzo[a]pyrene-4,5-oxide [cytosol] + GSH [cytosol] + H+ [cytosol]
   Genes: GSTM3

112. (No3) (HMR_6995No3)
   2.8935e-08 prot_O14880 [extracellular] + pmet_HMR_6995 [cytosol] -> benzo[a]pyrene-4,5-oxide [cytosol] + GSH [cytosol] + H+ [cytosol]
   Genes: MGST3

113. (No4) (HMR_6995No4)
   2.8935e-08 prot_P78417 [extracellular] + pmet_HMR_6995 [cytosol] -> benzo[a]pyrene-4,5-oxide [cytosol] + GSH [cytosol] + H+ [cytosol]
   Genes: GSTO1

114. (No5) (HMR_6995No5)
   2.8935e-08 prot_Q03013 [extracellular] + pmet_HMR_6995 [cytosol] -> benzo[a]pyrene-4,5-oxide [cytosol] + GSH [cytosol] + H+ [cytosol]
   Genes: GSTM4

115. (No6) (HMR_6995No6)
   2.8935e-08 prot_Q9Y2Q3 [extracellular] + pmet_HMR_6995 [cytosol] -> benzo[a]pyrene-4,5-oxide [cytosol] + GSH [cytosol] + H+ [cytosol]
   Genes: GSTK1

116. (reversible) (No2) (HMR_6995_REVNo2)
   2.0276e-07 prot_P21266 [extracellular] + pmet_HMR_6995_REV [cytosol] -> 4,5-dihydro-4-hydroxy-5-S-glutathionyl-benzo[a]pyrene [cytosol]
   Genes: GSTM3

117. (reversible) (No3) (HMR_6995_REVNo3)
   2.0276e-07 prot_O14880 [extracellular] + pmet_HMR_6995_REV [cytosol] -> 4,5-dihydro-4-hydroxy-5-S-glutathionyl-benzo[a]pyrene [cytosol]
   Genes: MGST3

118. (reversible) (No4) (HMR_6995_REVNo4)
   2.0276e-07 prot_P78417 [extracellular] + pmet_HMR_6995_REV [cytosol] -> 4,5-dihydro-4-hydroxy-5-S-glutathionyl-benzo[a]pyrene [cytosol]
   Genes: GSTO1

119. (reversible) (No5) (HMR_6995_REVNo5)
   2.0276e-07 prot_Q03013 [extracellular] + pmet_HMR_6995_REV [cytosol] -> 4,5-dihydro-4-hydroxy-5-S-glutathionyl-benzo[a]pyrene [cytosol]
   Genes: GSTM4

120. (reversible) (No6) (HMR_6995_REVNo6)
   2.0276e-07 prot_Q9Y2Q3 [extracellular] + pmet_HMR_6995_REV [cytosol] -> 4,5-dihydro-4-hydroxy-5-S-glutathionyl-benzo[a]pyrene [cytosol]
   Genes: GSTK1

121. (No1) (HMR_7001No1)
   H+ [cytosol] + NADPH [cytosol] + naphthalene [cytosol] + O2 [cytosol] + 2.1786e-05 prot_Q16678 [extracellular] -> (1R,2S)-naphthalene 1,2-oxide [cytosol] + H2O [cytosol] + NADP+ [cytosol]
   Genes: CYP1B1

122. (No1) (HMR_7004No1)
   (1R,2S)-naphthalene 1,2-oxide [cytosol] + H2O [cytosol] + 0.00020745 prot_P07099 [extracellular] -> 1,2-dihydronaphthalene-1,2-diol [cytosol]
   Genes: EPHX1

123. (No1) (HMR_7005No1)
   1,2-dihydronaphthalene-1,2-diol [cytosol] + NADP+ [cytosol] + 1.1067e-06 prot_P42330 [extracellular] -> H+ [cytosol] + NADPH [cytosol] + naphthalene-1,2-diol [cytosol]
   Genes: AKR1C3

124. (No1) (HMR_7002No1)
   H+ [cytosol] + NADPH [cytosol] + naphthalene [cytosol] + O2 [cytosol] + 2.1786e-05 prot_Q16678 [extracellular] -> (1S,2R)-naphthalene 1,2-oxide [cytosol] + H2O [cytosol] + NADP+ [cytosol]
   Genes: CYP1B1

125. (No1) (HMR_7014No1)
   (1S,2R)-naphthalene 1,2-oxide [cytosol] + H2O [cytosol] + 0.00020745 prot_P07099 [extracellular] -> 1,2-dihydronaphthalene-1,2-diol [cytosol]
   Genes: EPHX1

126. (No1) (HMR_7017No1)
   aflatoxin B1 [cytosol] + H+ [cytosol] + NADPH [cytosol] + O2 [cytosol] + 2.1786e-05 prot_Q16678 [extracellular] -> aflatoxin Q1 [cytosol] + H2O [cytosol] + NADP+ [cytosol]
   Genes: CYP1B1

127. (No1) (HMR_7021No1)
   aflatoxin B1 [cytosol] + H+ [cytosol] + NADPH [cytosol] + O2 [cytosol] + 2.1786e-05 prot_Q16678 [extracellular] -> aflatoxin B1-exo-8,9-epoxide [cytosol] + H2O [cytosol] + NADP+ [cytosol]
   Genes: CYP1B1

128. (No1) (HMR_7023No1)
   aflatoxin B1-exo-8,9-epoxide [cytosol] + H2O [cytosol] + 0.00020745 prot_P07099 [extracellular] -> aflatoxin B1 diol [cytosol]
   Genes: EPHX1

129. HMR_7024
   aflatoxin B1 diol -> aflatoxin B1 dialdehyde  (cytosol)

130. (No1) (HMR_7025No1)
   aflatoxin B1 dialdehyde [cytosol] + 3.858e-09 prot_O43488 [extracellular] -> 1,2,3,4-tetrahydro-alpha,7-dihydroxy-beta-(hydroxymethyl)-9-methoxy-3,4-dioxocyclopenta[c][1]benzopyran-6-propanal [cytosol]
   Genes: AKR7A2

131. (No1) (HMR_7026No1)
   1,2,3,4-tetrahydro-alpha,7-dihydroxy-beta-(hydroxymethyl)-9-methoxy-3,4-dioxocyclopenta[c][1]benzopyran-6-propanal [cytosol] + 3.858e-09 prot_O43488 [extracellular] -> 6-[2,3-dihydroxy-1-(hydroxymethyl)propyl]-1,2-dihydro-7-hydroxy-9-methoxy-cyclopenta[c][1]benzopyran-3,4-dione [cytosol]
   Genes: AKR7A2

132. (No1) (HMR_7027No1)
   aflatoxin B1 dialdehyde [cytosol] + 3.858e-09 prot_O43488 [extracellular] -> alpha-(1,2-dihydroxyethyl)-1,2,3,4-tetrahydro-7-hydroxy-9-methoxy-3,4-dioxocyclopenta[c][1]benzopyran-6-acetaldehyde [cytosol]
   Genes: AKR7A2

133. (No1) (HMR_7028No1)
   alpha-(1,2-dihydroxyethyl)-1,2,3,4-tetrahydro-7-hydroxy-9-methoxy-3,4-dioxocyclopenta[c][1]benzopyran-6-acetaldehyde [cytosol] + 3.858e-09 prot_O43488 [extracellular] -> 6-[2,3-dihydroxy-1-(hydroxymethyl)propyl]-1,2-dihydro-7-hydroxy-9-methoxy-cyclopenta[c][1]benzopyran-3,4-dione [cytosol]
   Genes: AKR7A2

134. (No1) (HMR_7030No1)
   H+ [cytosol] + NADPH [cytosol] + O2 [cytosol] + trichloroethene [cytosol] + 2.1786e-05 prot_Q16678 [extracellular] -> H2O [cytosol] + NADP+ [cytosol] + TAG epoxide [cytosol]
   Genes: CYP1B1

135. (No1) (HMR_7033No1)
   H+ [cytosol] + NADPH [cytosol] + O2 [cytosol] + trichloroethene [cytosol] + 2.1786e-05 prot_Q16678 [extracellular] -> chloral [cytosol] + H2O [cytosol] + NADP+ [cytosol]
   Genes: CYP1B1

136. HMR_7034
   chloral + H2O -> chloral hydrate  (cytosol)

137. (arm) (arm_HMR_7035)
   chloral hydrate + NAD+ -> pmet_HMR_7035  (cytosol)
   Genes: ALDH3B1 or ALDH1A3

138. (No1) (HMR_7035No1)
   6.132e-06 prot_P43353 [extracellular] + pmet_HMR_7035 [cytosol] -> 2 H+ [cytosol] + NADH [cytosol] + trichloroacetate [cytosol]
   Genes: ALDH3B1

139. (No2) (HMR_7035No2)
   6.132e-06 prot_P47895 [extracellular] + pmet_HMR_7035 [cytosol] -> 2 H+ [cytosol] + NADH [cytosol] + trichloroacetate [cytosol]
   Genes: ALDH1A3

140. (arm) (arm_HMR_7038)
   chloral hydrate + H+ + NADH -> pmet_HMR_7038  (cytosol)
   Genes: ADHFE1 or ADH6 or ADH5

141. (No1) (HMR_7038No1)
   0.0064977 prot_Q8IWW8 [extracellular] + pmet_HMR_7038 [cytosol] -> H2O [cytosol] + NAD+ [cytosol] + trichloroethanol [cytosol]
   Genes: ADHFE1

142. (No1) (HMR_7036No1)
   H+ [cytosol] + 2 NADPH [cytosol] + 2 O2 [cytosol] + trichloroethanol [cytosol] + 4.3573e-05 prot_Q16678 [extracellular] -> 3 H2O [cytosol] + 2 NADP+ [cytosol] + trichloroacetate [cytosol]
   Genes: CYP1B1

143. (No2) (HMR_7038No2)
   3.1281e-05 prot_P28332 [extracellular] + pmet_HMR_7038 [cytosol] -> H2O [cytosol] + NAD+ [cytosol] + trichloroethanol [cytosol]
   Genes: ADH6

144. (No3) (HMR_7038No3)
   5.4466e-07 prot_P11766 [extracellular] + pmet_HMR_7038 [cytosol] -> H2O [cytosol] + NAD+ [cytosol] + trichloroethanol [cytosol]
   Genes: ADH5

145. (No1) (HMR_7052No1)
   7,12-dimethylbenz[a]anthracene [cytosol] + H+ [cytosol] + NADPH [cytosol] + O2 [cytosol] + 2.1786e-05 prot_Q16678 [extracellular] -> 1a,11b-dihydro-4,9-dimethylbenz[a]anthra[3,4-b]oxirene [cytosol] + H2O [cytosol] + NADP+ [cytosol]
   Genes: CYP1B1

146. (No1) (HMR_7055No1)
   1a,11b-dihydro-4,9-dimethylbenz[a]anthra[3,4-b]oxirene [cytosol] + H2O [cytosol] + 0.00020745 prot_P07099 [extracellular] -> trans-3,4-dihydro-3,4-dihydroxy-7,12-dimethylbenz[a]anthracene [cytosol]
   Genes: EPHX1

147. (No1) (HMR_7056No1)
   H+ [cytosol] + NADPH [cytosol] + O2 [cytosol] + trans-3,4-dihydro-3,4-dihydroxy-7,12-dimethylbenz[a]anthracene [cytosol] + 2.1786e-05 prot_Q16678 [extracellular] -> (1aalpha,2beta,3alpha,11calpha)-1a,2,3,11c-tetrahydro-6,11-dimethylbenzo[6,7]phenanthro[3,4-b]oxirene-2,3-diol [cytosol] + H2O [cytosol] + NADP+ [cytosol]
   Genes: CYP1B1

148. (No1) (HMR_7053No1)
   7,12-dimethylbenz[a]anthracene [cytosol] + H+ [cytosol] + NADPH [cytosol] + O2 [cytosol] + 2.1786e-05 prot_Q16678 [extracellular] -> 7-hydroxymethyl-12-methylbenz[a]anthracene [cytosol] + H2O [cytosol] + NADP+ [cytosol]
   Genes: CYP1B1

149. (No1) (HMR_7054No1)
   7,12-dimethylbenz[a]anthracene [cytosol] + H+ [cytosol] + NADPH [cytosol] + O2 [cytosol] + 2.1786e-05 prot_Q16678 [extracellular] -> 7,12-dimethylbenz[a]anthracene 5,6-oxide [cytosol] + H2O [cytosol] + NADP+ [cytosol]
   Genes: CYP1B1

150. (No1) (HMR_7058No1)
   7,12-dimethylbenz[a]anthracene 5,6-oxide [cytosol] + H2O [cytosol] + 0.00020745 prot_P07099 [extracellular] -> trans-5,6-dihydro-5,6-dihydroxy-7,12-dimethylbenz[a]anthracene [cytosol]
   Genes: EPHX1

151. (arm) (arm_HMR_7059)
   4-(n-nitrosomethylamino)-1-(3-pyridyl)-1-butanone + H+ + NADPH -> pmet_HMR_7059  (cytosol)
   Genes: CBR1 or CBR3 or AKR1C3

152. (No1) (HMR_7059No1)
   1.5518e-06 prot_P16152 [extracellular] + pmet_HMR_7059 [cytosol] -> 4-(methylnitrosamino)-1-(3-pyridyl)-1-butanol [cytosol] + NADP+ [cytosol]
   Genes: CBR1

153. (No2) (HMR_7059No2)
   1.5518e-06 prot_O75828 [extracellular] + pmet_HMR_7059 [cytosol] -> 4-(methylnitrosamino)-1-(3-pyridyl)-1-butanol [cytosol] + NADP+ [cytosol]
   Genes: CBR3

154. (No3) (HMR_7059No3)
   0.0036075 prot_P42330 [extracellular] + pmet_HMR_7059 [cytosol] -> 4-(methylnitrosamino)-1-(3-pyridyl)-1-butanol [cytosol] + NADP+ [cytosol]
   Genes: AKR1C3

155. (No1) (HMR_7060No1)
   4-(n-nitrosomethylamino)-1-(3-pyridyl)-1-butanone [cytosol] + H+ [cytosol] + NADPH [cytosol] + O2 [cytosol] + 2.1786e-05 prot_Q16678 [extracellular] -> 4-[(hydroxymethyl)nitrosoamino]-1-(3-pyridinyl)-1-butanone [cytosol] + H2O [cytosol] + NADP+ [cytosol]
   Genes: CYP1B1

156. (No1) (HMR_7078No1)
   1-nitronaphthalene [cytosol] + 2 H+ [cytosol] + NADPH [cytosol] + O2 [cytosol] + 2.1786e-05 prot_Q16678 [extracellular] -> 1-nitronaphthalene-5,6-oxide [cytosol] + H2O [cytosol] + NADP+ [cytosol]
   Genes: CYP1B1

157. (No1) (HMR_7081No1)
   1-nitronaphthalene-5,6-oxide [cytosol] + H2O [cytosol] + 0.00020745 prot_P07099 [extracellular] -> 1-nitro-5,6-dihydroxy-dihydronaphthalene [cytosol]
   Genes: EPHX1

158. (No1) (HMR_7082No1)
   1-nitronaphthalene [cytosol] + 2 H+ [cytosol] + NADPH [cytosol] + O2 [cytosol] + 2.1786e-05 prot_Q16678 [extracellular] -> 1-nitronaphthalene-7,8-oxide [cytosol] + H2O [cytosol] + NADP+ [cytosol]
   Genes: CYP1B1

159. (No1) (HMR_7088No1)
   1,1-dichloroethylene [cytosol] + H+ [cytosol] + NADPH [cytosol] + O2 [cytosol] + 2.1786e-05 prot_Q16678 [extracellular] -> 2,2-dichloroacetaldehyde [cytosol] + H2O [cytosol] + NADP+ [cytosol]
   Genes: CYP1B1

160. (No1) (HMR_7099No1)
   1,2-dibromoethane [cytosol] + NADPH [cytosol] + O2 [cytosol] + 1.177e-05 prot_P05181 [extracellular] -> 2-bromoacetaldehyde [cytosol] + H2O [cytosol] + hydrobromic acid [cytosol] + NADP+ [cytosol]
   Genes: CYP2E1

161. (arm) (arm_HMR_7688)
   PAPS + PNP -> pmet_HMR_7688  (cytosol)
   Genes: SULT1A1 or SULT1A2 or SULT1A4 or SULT1A3

162. (No1) (HMR_7688No1)
   0.0022401 prot_P50225 [extracellular] + pmet_HMR_7688 [cytosol] -> 4-nitrophenyl-sulfate [cytosol] + H+ [cytosol] + PAP [cytosol]
   Genes: SULT1A1

163. (No2) (HMR_7688No2)
   0.0022401 prot_P50226 [extracellular] + pmet_HMR_7688 [cytosol] -> 4-nitrophenyl-sulfate [cytosol] + H+ [cytosol] + PAP [cytosol]
   Genes: SULT1A2

164. (No3) (HMR_7688No3)
   0.0022401 prot_P0DMN0 [extracellular] + pmet_HMR_7688 [cytosol] -> 4-nitrophenyl-sulfate [cytosol] + H+ [cytosol] + PAP [cytosol]
   Genes: SULT1A4

165. (No4) (HMR_7688No4)
   0.0022401 prot_P0DMM9 [extracellular] + pmet_HMR_7688 [cytosol] -> 4-nitrophenyl-sulfate [cytosol] + H+ [cytosol] + PAP [cytosol]
   Genes: SULT1A3

166. (arm) (arm_HMR_9569)
   4-nitrophenyl-phosphate + H2O -> pmet_HMR_9569  (extracellular)
   Genes: ALDH3B1 or ACP2 or ACP1 or PXYLP1 or ALPL or ACP6 or ALDH1A3

167. (No1) (HMR_9569No1)
   5.2411e-06 prot_P43353 + pmet_HMR_9569 -> Pi + PNP  (extracellular)
   Genes: ALDH3B1

168. (No2) (HMR_9569No2)
   1.1574e-06 prot_P11117 + pmet_HMR_9569 -> Pi + PNP  (extracellular)
   Genes: ACP2

169. (No3) (HMR_9569No3)
   1.0767e-06 prot_P24666 + pmet_HMR_9569 -> Pi + PNP  (extracellular)
   Genes: ACP1

170. (No4) (HMR_9569No4)
   2.8607e-07 prot_Q8TE99 + pmet_HMR_9569 -> Pi + PNP  (extracellular)
   Genes: PXYLP1

171. (No5) (HMR_9569No5)
   2.8607e-07 prot_P05186 + pmet_HMR_9569 -> Pi + PNP  (extracellular)
   Genes: ALPL

172. (No6) (HMR_9569No6)
   1.1574e-06 prot_Q9NPH0 + pmet_HMR_9569 -> Pi + PNP  (extracellular)
   Genes: ACP6

173. (No7) (HMR_9569No7)
   5.2411e-06 prot_P47895 + pmet_HMR_9569 -> Pi + PNP  (extracellular)
   Genes: ALDH1A3

174. (No1) (HMR_7019No1)
   aflatoxin M1 [cytosol] + H+ [cytosol] + NADPH [cytosol] + O2 [cytosol] + 2.1786e-05 prot_Q16678 [extracellular] -> aflatoxin M1-8,9-epoxide [cytosol] + H2O [cytosol] + NADP+ [cytosol]
   Genes: CYP1B1

175. (reversible) (No1) (HMR_7019_REVNo1)
   aflatoxin M1-8,9-epoxide [cytosol] + H2O [cytosol] + NADP+ [cytosol] + 2.2694e-06 prot_Q16678 [extracellular] -> aflatoxin M1 [cytosol] + H+ [cytosol] + NADPH [cytosol] + O2 [cytosol]
   Genes: CYP1B1

176. (No1) (HMR_7040No1)
   bromobenzene [cytosol] + H+ [cytosol] + NADPH [cytosol] + O2 [cytosol] + 2.1786e-05 prot_Q16678 [extracellular] -> bromobenzene-3,4-oxide [cytosol] + H2O [cytosol] + NADP+ [cytosol]
   Genes: CYP1B1

177. (No1) (HMR_7042No1)
   bromobenzene-3,4-oxide [cytosol] + H2O [cytosol] + 0.00020745 prot_P07099 [extracellular] -> bromobenzene-3,4-dihydrodiol [cytosol]
   Genes: EPHX1

178. (No1) (HMR_7048No1)
   bromobenzene [cytosol] + H+ [cytosol] + NADPH [cytosol] + O2 [cytosol] + 2.1786e-05 prot_Q16678 [extracellular] -> bromobenzene-2,3-oxide [cytosol] + H2O [cytosol] + NADP+ [cytosol]
   Genes: CYP1B1

179. (reversible) (No1) (HMR_7048_REVNo1)
   bromobenzene-2,3-oxide [cytosol] + H2O [cytosol] + NADP+ [cytosol] + 2.2694e-06 prot_Q16678 [extracellular] -> bromobenzene [cytosol] + H+ [cytosol] + NADPH [cytosol] + O2 [cytosol]
   Genes: CYP1B1

180. (arm) (arm_HMR_6535)
   H2O + hypochlorite -> pmet_HMR_6535  (cytosol)
   Genes: PRDX6 or PXDN

181. (No1) (HMR_6535No1)
   1.3275e-08 prot_P30041 [extracellular] + pmet_HMR_6535 [cytosol] -> chloride [cytosol] + H+ [cytosol] + H2O2 [cytosol]
   Genes: PRDX6

182. (reversible) (arm) (arm_HMR_6535_REV)
   chloride + H+ + H2O2 -> pmet_HMR_6535_REV  (cytosol)
   Genes: PRDX6 or PXDN

183. (reversible) (No1) (HMR_6535_REVNo1)
   2.9026e-07 prot_P30041 [extracellular] + pmet_HMR_6535_REV [cytosol] -> H2O [cytosol] + hypochlorite [cytosol]
   Genes: PRDX6

184. (arm) (arm_HMR_6536)
   H+ + hypochlorite + nitrite -> pmet_HMR_6536  (cytosol)
   Genes: PRDX6 or PXDN

185. (No1) (HMR_6536No1)
   1.3275e-08 prot_P30041 [extracellular] + pmet_HMR_6536 [cytosol] -> H2O [cytosol] + nitryl-chloride [cytosol]
   Genes: PRDX6

186. (reversible) (arm) (arm_HMR_6536_REV)
   H2O + nitryl-chloride -> pmet_HMR_6536_REV  (cytosol)
   Genes: PRDX6 or PXDN

187. (reversible) (No1) (HMR_6536_REVNo1)
   1.3275e-08 prot_P30041 [extracellular] + pmet_HMR_6536_REV [cytosol] -> H+ [cytosol] + hypochlorite [cytosol] + nitrite [cytosol]
   Genes: PRDX6

188. (reversible) (No2) (HMR_6536_REVNo2)
   2.0425e-05 prot_Q92626 [extracellular] + pmet_HMR_6536_REV [cytosol] -> H+ [cytosol] + hypochlorite [cytosol] + nitrite [cytosol]
   Genes: PXDN

189. (No2) (HMR_6536No2)
   2.0425e-05 prot_Q92626 [extracellular] + pmet_HMR_6536 [cytosol] -> H2O [cytosol] + nitryl-chloride [cytosol]
   Genes: PXDN

190. (reversible) (No2) (HMR_6535_REVNo2)
   4.5314e-05 prot_Q92626 [extracellular] + pmet_HMR_6535_REV [cytosol] -> H2O [cytosol] + hypochlorite [cytosol]
   Genes: PXDN

191. (No2) (HMR_6535No2)
   2.0425e-05 prot_Q92626 [extracellular] + pmet_HMR_6535 [cytosol] -> chloride [cytosol] + H+ [cytosol] + H2O2 [cytosol]
   Genes: PXDN